Lactobacillus rhamnosus strain Lrh1 (Tjmoutinho/Lactobacillus): Sphingolipid metabolism
Organism: Lacticaseibacillus rhamnosus
4 reactions and 4 genes.
The model file names no subsystems; reactions are grouped by the subsystem or pathway that their identifiers have in BiGG, VMH, KEGG or MetaCyc, so a group may be only a fragment of its pathway.

1. beta-D-Galactosyl-1,4-beta-D-glucosylceramide galactohydrolase, EC 3.2.1.23
   H2O + LacCer <-> Galactose + Glucocerebroside  (cytosol)
   Genes: 47715_._149_._peg_._177

2. beta-D-Galactosyl-1,4-beta-D-glucosylceramide galactohydrolase, EC 3.2.1.23
   H2O + LacCer <-> beta D-Galactose + Glucocerebroside  (cytosol)
   Genes: 47715_._149_._peg_._177

3. Sphingomyelin cholinephosphohydrolase, EC 3.1.4.12
   H2O + Sphingomyelin <-> H+ + Ceramide + Phosphocholine  (cytosol)
   Genes: 47715_._149_._peg_._1681 or 47715_._149_._peg_._2886

4. Acylneuraminyl hydrolase, EC 3.2.1.18
   Neu5Ac + Cerebroside <-> H2O + GM4  (cytosol)
   Genes: 47715_._149_._peg_._341

Genes: 47715_._149_._peg_._177, 47715_._149_._peg_._1681, 47715_._149_._peg_._2886, 47715_._149_._peg_._341